A KEGG organism pathway
Organism: Streptococcus pyogenes SSI-1 (serotype M3) (Prokaryotes > Bacteria > Bacilli > Streptococcus)
Derived from the reference map by orthology, which does not show that the pathway is active here.

## Genes
  SPs1234: putative ABC transporter (ATP-binding protein) [K02424]
  SPs1627: conserved hypothetical protein [K02424]
  SPs1335: putative RNA polymerase sigma 42 protein [K03086]

The pathway described above: Flagellar assembly - Streptococcus pyogenes SSI-1 (serotype M3)
KEGG pathway sps02040
Class: Cellular Processes > Cell motility
